1196180.3 (emmamglass/PATHGENN): Transport
Organism: Listeria monocytogenes serotype 1/2a str. 02-5993
41 reactions.
The model file names no subsystems; reactions are grouped by the subsystem or pathway that their identifiers have in BiGG, VMH, KEGG or MetaCyc, so a group may be only a fragment of its pathway.

reaction | equation | compartment | EC | gene rule | PMID
rxn31584_c: Light_rxn_1 | 2 NADPH [cytosol] + O2 [cytosol] + 14 H+ [cytosol] -> 2 H2O [extracellular] + 12 H+ [extracellular] + 2 NADP [cytosol] | several | - | - | -
rxn30503_c: Nitrite reductase (Menaquinol-8) | Nitrite [extracellular] + 3 Menaquinol 8 [extracellular] + H+ [extracellular] -> 3 Menaquinone 8 [cytosol] + 2 H2O [cytosol] + NH3 [cytosol] | several | - | - | -
rxn30531_c: Trithionate Reductase | Trithionate [extracellular] + Menaquinol 8 [extracellular] <-> Sulfite [cytosol] + H2S2O3 [cytosol] + Menaquinone 8 [cytosol] | several | - | - | -
rxn18579_c: ATP phosphohydrolase (polar-amino-acid-importing) | L-Tyrosine [extracellular] + H2O [extracellular] + ATP [cytosol] -> ADP [cytosol] + Phosphate [cytosol] + H+ [cytosol] + L-Tyrosine [cytosol] | several | 3.6.3.21 | - | -
rxn05149_c: Abc-Type Manganese Permease Complex | Mn2+ [extracellular] + H2O [extracellular] + ATP [cytosol] <-> Mn2+ [cytosol] + ADP [cytosol] + Phosphate [cytosol] + H+ [cytosol] | several | 3.6.3.35, 3.A.1.15.-, 7.2.2.c | - | -
rxn08233_c: Chloride/Proton Antiport | 2 Cl- [extracellular] + H+ [extracellular] <-> H+ [cytosol] + 2 Cl- [cytosol] | several | - | - | -
rxn47471_c: Cotransport of L-methionine and H+ | 2 L-Methionine [extracellular] + 2 H+ [extracellular] <-> 2 L-Methionine [cytosol] + 2 H+ [cytosol] | several | - | - | -
rxn46214_c: Cotransport of L-leucine and H+ | 2 L-Leucine [extracellular] + 2 H+ [extracellular] <-> 2 H+ [cytosol] + 2 L-Leucine [cytosol] | several | - | - | -
rxn10867_c: Nicotinamide Transport | Nicotinamide [extracellular] <-> Nicotinamide [cytosol] | several | - | - | -
rxn29888_c: Folate Transport (Plasma Membrane) | Folate [extracellular] <-> Folate [cytosol] | several | - | - | -
rxn05549_c: Monosaccharide-Transporting Atpase | Thyminose [extracellular] + H2O [extracellular] + ATP [cytosol] -> ADP [cytosol] + Phosphate [cytosol] + H+ [cytosol] + Thyminose [cytosol] | several | 3.6.3.17 | - | -
rxn05168_c: Nonpolar-Amino-Acid-Transporting Atpase | L-Valine [extracellular] + H2O [extracellular] + ATP [cytosol] -> ADP [cytosol] + Phosphate [cytosol] + H+ [cytosol] + L-Valine [cytosol] | several | 3.6.3.22 | - | -
rxn08293_c: deoxyadenosine transport via diffusion (extracellular to periplasm) | Deoxyadenosine [extracellular] <-> Deoxyadenosine [cytosol] | several | - | - | -
rxn08317_c: deoxycytidine transport via diffusion (extracellular to periplasm) | Deoxycytidine [extracellular] <-> Deoxycytidine [cytosol] | several | - | - | -
rxn40745_c: Cotransport of L-phenylalanine and H+ | 2 L-Phenylalanine [extracellular] + 2 H+ [extracellular] <-> 2 L-Phenylalanine [cytosol] + 2 H+ [cytosol] | several | - | - | -
rxn44825_c: Cotransport of L-histidine and H+ | 2 H+ [extracellular] + 2 L-Histidine [extracellular] <-> 2 H+ [cytosol] + 2 L-Histidine [cytosol] | several | - | - | -
rxn05177_c: Thiamine Transport Via Abc System | Thiamin [extracellular] + H2O [extracellular] + ATP [cytosol] -> ADP [cytosol] + Phosphate [cytosol] + H+ [cytosol] + Thiamin [cytosol] | several | 7.6.2.p | - | -
rxn09166_c: Pantothenate transport via diffusion (extracellular to periplasm) | PAN [extracellular] <-> PAN [cytosol] | several | - | - | -
rxn05145_c: Phosphate-Transporting Atpase | H2O [extracellular] + Phosphate [extracellular] + ATP [cytosol] -> ADP [cytosol] + 2 Phosphate [cytosol] + H+ [cytosol] | several | 3.6.3.27, 3.A.1.7.-, 7.3.2.1 | - | -
rxn05223_c: Biotin ABC transporter | BIOT [extracellular] + H2O [extracellular] + ATP [cytosol] -> ADP [cytosol] + Phosphate [cytosol] + H+ [cytosol] + BIOT [cytosol] | several | - | - | -
rxn31585_c: Light_rxn_2 | 3 ADP [cytosol] + 3 Phosphate [extracellular] + 14 H+ [extracellular] <-> 3 H2O [cytosol] + 3 ATP [cytosol] + 11 H+ [cytosol] | several | - | - | -
rxn18585_c: Nonpolar-Amino-Acid-Transporting Atpase | H2O [extracellular] + ATP [cytosol] + L-Tryptophan [extracellular] -> ADP [cytosol] + Phosphate [cytosol] + L-Tryptophan [cytosol] + H+ [cytosol] | several | 3.6.3.22 | - | -
rxn13097_c: Vitamin B6 Transport (Plasma Membrane) | Pyridoxol [extracellular] <-> Pyridoxol [cytosol] | several | - | - | -
rxn05513_c: calcium efflux  via ABC system | Ca2+ [extracellular] + H2O [extracellular] + ATP [cytosol] <-> ADP [cytosol] + Phosphate [cytosol] + Ca2+ [cytosol] + H+ [cytosol] | several | 3.6.3.-, 3.6.3.8, 7.2.2.h | - | -
rxn32502_c: - | L-Glutamate [extracellular] + L-Proline [extracellular] <-> L-Glutamate [cytosol] + L-Proline [cytosol] | several | - | - | -
rxn13231_c: Aspartate-glutamate transporter | L-Glutamate [extracellular] + L-Aspartate [extracellular] <-> L-Glutamate [cytosol] + L-Aspartate [cytosol] | several | - | - | -
rxn12811_c: sulfate transport via sodium symport | Sulfate [extracellular] + 2 Na+ [extracellular] <-> Sulfate [cytosol] + 2 Na+ [cytosol] | several | - | - | -
rxn05166_c: Rxnbwi-115367.Ce | Co2+ [extracellular] + H2O [extracellular] + ATP [cytosol] <-> ADP [cytosol] + Phosphate [cytosol] + H+ [cytosol] + Co2+ [cytosol] | several | - | - | -
rxn08924_c: Mg2+-Importing Atpase | H2O [extracellular] + ATP [cytosol] + Mg [extracellular] -> ADP [cytosol] + Phosphate [cytosol] + H+ [cytosol] + Mg [cytosol] | several | 3.6.3.2, 7.2.2.m | - | -
rxn05224_c: Riboflavin permease | Riboflavin [extracellular] <-> Riboflavin [cytosol] | several | - | - | -
rxn05626_c: nitrite transport out via proton antiport | H+ [extracellular] + Nitrite [extracellular] <-> H+ [cytosol] + Nitrite [cytosol] | several | - | - | -
rxn05226_c: D-Glucose Transport Via Pep:Pyr Pts | D-Glucose [extracellular] + Phosphoenolpyruvate [cytosol] -> Pyruvate [cytosol] + D-glucose-6-phosphate [cytosol] | several | - | - | -
rxn08856_c: L-lysine transport via diffusion (extracellular to periplasm) | L-Lysine [extracellular] <-> L-Lysine [cytosol] | several | - | - | -
rxn05220_c: Trans-Rxnbwi-115362.Ce.Maizeexp.Asn_Asn | L-Asparagine [extracellular] <-> L-Asparagine [cytosol] | several | - | - | -
rxn42988_c: Cotransport of L-serine and H+ | 2 L-Serine [extracellular] + 2 H+ [extracellular] <-> 2 L-Serine [cytosol] + 2 H+ [cytosol] | several | - | - | -
rxn05179_c: Nonpolar-Amino-Acid-Transporting Atpase | L-Isoleucine [extracellular] + H2O [extracellular] + ATP [cytosol] -> ADP [cytosol] + Phosphate [cytosol] + H+ [cytosol] + L-Isoleucine [cytosol] | several | 3.6.3.22 | - | -
rxn42058_c: Cotransport of L-glycine and H+ | 2 Glycine [extracellular] + 2 H+ [extracellular] <-> 2 Glycine [cytosol] + 2 H+ [cytosol] | several | - | - | -
rxn27379_c: sodium independent glutamine/arginine exchange | L-Arginine [extracellular] + L-Glutamine [extracellular] <-> L-Arginine [cytosol] + L-Glutamine [cytosol] | several | - | - | -
rxn05300_c: Trans-Rxnbwi-115637.Ce.Maizeexp.Thr_Thr | H+ [extracellular] + L-Threonine [extracellular] <-> H+ [cytosol] + L-Threonine [cytosol] | several | - | - | -
rxn47859_c: Cotransport of L-alanine and H+ | 2 L-Alanine [extracellular] + 2 H+ [extracellular] <-> 2 L-Alanine [cytosol] + 2 H+ [cytosol] | several | - | - | -
rxn47074_c: Cotransport of L-cysteine and H+ | 2 H+ [extracellular] + 2 L-Cysteine [extracellular] <-> 2 H+ [cytosol] + 2 L-Cysteine [cytosol] | several | - | - | -